Histidine metabolism in Escherichia coli KTE27
Subsystem of AGORA2 Escherichia coli KTE27, a genome-scale metabolic model of Escherichia coli KTE27, version 2.01. It holds 17 reactions and 19 genes.

reaction | equation | compartment | EC | gene rule | PMID
ATP phosphoribosyltransferase | ATP + 5-Phospho-alpha-D-ribose 1-diphosphate -> Diphosphate + 1-(5-Phosphoribosyl)-ATP | cytosol | 2.4.2.17 | 1169346.3.2901_1.peg | -
phosphoribosyl-ATP pyrophosphatase | Water + 1-(5-Phosphoribosyl)-ATP -> proton + Diphosphate + 1-(5-Phosphoribosyl)-AMP | cytosol | 3.6.1.31 | 1169346.3.2908_5_4.peg | -
phosphoribosyl-AMP cyclohydrolase | Water + 1-(5-Phosphoribosyl)-AMP -> 1-(5-Phosphoribosyl)-5-[(5-phosphoribosylamino)methylideneamino]imidazole-4-carboxamide | cytosol | 3.5.4.19 | 1169346.3.2908_5_4.peg | -
1-(5-phosphoribosyl)-5-[(5-phosphoribosylamino)methylideneamino)imidazole-4-carboxamide isomerase | 1-(5-Phosphoribosyl)-5-[(5-phosphoribosylamino)methylideneamino]imidazole-4-carboxamide <-> 5-[(5-phospho-1-deoxyribulos-1-ylamino)methylideneamino]-1-(5-phosphoribosyl)imidazole-4-carboxamide | cytosol | 5.3.1.16 | 1169346.3.2906_6.peg | -
Imidazole-glycerol-3-phosphate synthase | L-glutamine + 5-[(5-phospho-1-deoxyribulos-1-ylamino)methylideneamino]-1-(5-phosphoribosyl)imidazole-4-carboxamide -> 5-Amino-1-(5-Phospho-D-ribosyl)imidazole-4-carboxamide + D-erythro-1-(Imidazol-4-yl)glycerol 3-phosphate + L-glutamate + proton | cytosol | 2.4.2.- | 1169346.3.2905_7.peg | -
imidazoleglycerol-phosphate dehydratase | D-erythro-1-(Imidazol-4-yl)glycerol 3-phosphate -> Water + 3-(Imidazol-4-yl)-2-oxopropyl phosphate | cytosol | 4.2.1.19 | 1169346.3.2904_11_8.peg | -
Histidinol-phosphate aminotransferase (EC 2.6.1.9) | 2-Oxoglutarate + L-Histidinol phosphate <-> L-glutamate + 3-(Imidazol-4-yl)-2-oxopropyl phosphate | cytosol | 2.6.1.9 | 1169346.3.2903_9.peg | -
formimidoylglutamase | N-Formimidoyl-L-glutamate + Water + proton -> Formamide + L-glutamate | cytosol | 3.5.3.8 | WEM_RS17210 | -
histidinol-phosphatase | Water + L-Histidinol phosphate -> L-Histidinol + hydrogenphosphate | cytosol | 3.1.3.15 | 1169346.3.2904_11_8.peg | -
histidinol dehydrogenase | Water + L-Histidinol + 2 Nicotinamide adenine dinucleotide -> 3 proton + L-histidine + 2 Nicotinamide adenine dinucleotide - reduced | cytosol | 1.1.1.23 | 1169346.3.2902_15.peg | -
Histidase | L-histidine -> Ammonium + Urocanate | cytosol | 4.3.1.3 | WP_071526784.1 | -
Histidine Decarboxylase | proton + L-histidine -> Carbon dioxide + Histamine | cytosol | 4.1.1.22, 4.1.1.28 | WEM_RS00125 or WP_001005584.1 | -
L-histidinol:NAD+ oxidoreductase | L-Histidinol + Nicotinamide adenine dinucleotide <-> proton + L-Histidinal + Nicotinamide adenine dinucleotide - reduced | cytosol | - | (WEM_RS10505 or WP_001350692.1) or (WP_001350692.1 or WEM_RS10505) | -
L-histidinal:NAD+ oxidoreductase | Water + L-Histidinal + Nicotinamide adenine dinucleotide -> 2 proton + L-histidine + Nicotinamide adenine dinucleotide - reduced | cytosol | - | (WEM_RS10505 or WP_001350692.1) or (WP_001350692.1 or WEM_RS10505) | -
Imidazole Acetaldeyde Dehydrogenase | Water + imidazole-4-acetaldehyde + Nicotinamide adenine dinucleotide -> 2 proton + imidazol-4-ylacetate + Nicotinamide adenine dinucleotide - reduced | cytosol | 1.2.1.3 | WP_000115979.1 or WP_000153502.1 or WP_000183978.1 or WP_000997838.1 | -
iad[c] amidohydrolase | Water + Indole-3-acetamide -> indole-3-acetate + Ammonium | cytosol | 3.5.1.4 | WEM_RS22515 | -
N-Formyl-L-aspartate amidohydrolase | Water + N-Formyl-L-aspartate <-> L-aspartate + Formate | cytosol | - | WEM_RS11830 | -

Genes: 1169346.3.2901_1.peg, WEM_RS17210, WP_071526784.1, WEM_RS00125, WP_001005584.1, 1169346.3.2902_15.peg, WEM_RS10505, WP_001350692.1, 1169346.3.2904_11_8.peg, 1169346.3.2903_9.peg, 1169346.3.2905_7.peg, WP_000115979.1, WP_000153502.1, WP_000183978.1, WP_000997838.1, WEM_RS22515, WEM_RS11830, 1169346.3.2908_5_4.peg, 1169346.3.2906_6.peg